One subsystem of 2702.105 (emmamglass/bacterialvaginosis_interactions), a genome-scale metabolic model of Gardnerella vaginalis: 8 reactions and 6 genes.
The model file names no subsystems; reactions are grouped by the subsystem or pathway that their identifiers have in BiGG, VMH, KEGG or MetaCyc, so a group may be only a fragment of its pathway.
Identifiers like gvg:HMPREF0421_20470 are KEGG genes, often of other species, which seem to stand in for this genome's matching genes.

1. Udp-N-Acetylmuramoyl-L-Alanyl-D-Glutamyl-L-Lysine:Alanyl-D-Alanine Ligase (Adp-Forming), EC 6.3.2.10
   UDP-N-acetylmuramoyl-L-alanyl-D-glutamyl-L-lysine + ATP + Ala-Ala <-> UDP-N-acetylmuramoyl-L-alanyl-D-glutamyl-L-lysyl-D-alanyl-D-alanine + ADP + Phosphate + H+  (cytosol)
   Genes: gvg:HMPREF0421_20470 or slac:SKTS_14590

2. Undecaprenyl-diphosphate phosphohydrolase, EC 3.6.1.27
   Bactoprenyl diphosphate + H2O -> Phosphate + 2 H+ + Undecaprenylphosphate  (cytosol)
   Genes: lje:BUE77_02575

3. Udpmurac(Oyl-L-Ala-D-Gamma-Glu-L-Lys-D-Ala-D-Ala):Undecaprenyl-Phosphate Phospho-N-Acetylmuramoyl-Pentapeptide-Transferase, EC 2.7.8.13
   UDPMurAc(oyl-L-Ala-D-gamma-Glu-L-Lys-D-Ala-D-Ala) + Undecaprenylphosphate <-> MurAc(oyl-L-Ala-D-gamma-Glu-L-Lys-D-Ala-D-Ala)-diphospho- undecaprenol + UMP  (cytosol)
   Genes: gvg:HMPREF0421_20471

4. Udp-N-Acetylmuramoyl-L-Alanyl-Gamma-D-Glutamyl-Meso-2,6-Diaminopimeloyl-D-Alanyl-D-Alanine:Undecaprenyl-Phosphate Phospho-N-Acetylmuramoyl-Pentapeptide-Transferase, EC 2.7.8.13
   Undecaprenylphosphate + UDP-N-acetylmuramoyl-L-alanyl-D-glutamyl-6-carboxy-L-lysyl-D-alanyl- D-alanine <-> UMP + Undecaprenyl-diphospho-N-acetylmuramoyl-L-alanyl-D-glutamyl-meso-2-6-diaminopimeloyl-D-alanyl-D-alanine  (cytosol)
   Genes: gvg:HMPREF0421_20471

5. Udp-N-Acetyl-D-Glucosamine:Undecaprenyl-Diphospho-N-Acetylmuramoyl-L-Alanyl-Gamma-D-Glutamyl-Meso-2,6-Diaminopimeloyl-D-Alanyl-D-Alanine 4-Beta-N-Acetylglucosaminlytransferase, EC 2.4.1.227
   Undecaprenyl-diphospho-N-acetylmuramoyl-L-alanyl-D-glutamyl-meso-2-6-diaminopimeloyl-D-alanyl-D-alanine + UDP-N-acetylglucosamine <-> Undecaprenyl-diphospho-N-acetylmuramoyl--N-acetylglucosamine-L-ala-D-glu-meso-2-6-diaminopimeloyl-D-ala-D-ala + UDP  (cytosol)
   Genes: lxy:O159_16300 or gvg:HMPREF0421_20474

6. Udp-N-Acetyl-D-Glucosamine:N-Acetyl-Alpha-D-Muramyl(Oyl-L-Ala-Gamma-D-Glu-L-Lys-D-Ala-D-Ala)-Diphosphoundecaprenol 4-Beta-N-Acetylglucosaminlytransferase, EC 2.4.1.227
   MurAc(oyl-L-Ala-D-gamma-Glu-L-Lys-D-Ala-D-Ala)-diphospho- undecaprenol + UDP-N-acetylglucosamine <-> Undecaprenyl-diphospho-N-acetylmuramoyl-(N-acetylglucosamine)-L-alanyl-gamma-D-glutamyl-L-lysyl-D-alanyl-D-alanine + UDP  (cytosol)
   Genes: lxy:O159_16300 or gvg:HMPREF0421_20474

7. UDP-N-acetylmuramoyl-L-alanyl-D-glutamate:L-lysine ligase, EC 6.3.2.7
   ATP + L-Lysine + UDP-N-acetylmuramoyl-L-alanyl-D-glutamate -> UDP-N-acetylmuramoyl-L-alanyl-gamma-D-glutamyl-L-lysine + ADP + Phosphate + H+  (cytosol)

8. UDP-N-acetylmuramoyl-L-alanyl-D-glutamyl-L-lysine:alanyl-D-alanine, EC 6.3.2.10
   UDP-N-acetylmuramoyl-L-alanyl-gamma-D-glutamyl-L-lysine + ATP + Ala-Ala -> UDPMurAc(oyl-L-Ala-D-gamma-Glu-L-Lys-D-Ala-D-Ala) + ADP + Phosphate + H+  (cytosol)

Subsystem: Peptidoglycan biosynthesis